One subsystem of model_modified (SysBioChalmers/EnzymeConstrained_humanModels), a genome-scale metabolic model of Homo sapiens: 8 reactions and 4 genes.

1. Dihydrolipoyl Dehydrogenase, EC 1.8.1.4
   2 H+ + lipoic acid + NADH <=> dihydrolipoamide + NAD+  (cytosol)
   Genes: DLD

2. HMR_6398, EC 2.7.7.63
   ATP + lipoic acid => lipoyl-AMP + PPi  (cytosol)
   Genes: LIPT1
   Evidence: PMID 10103005

3. HMR_6399, EC 2.7.7.63
   apoA1 + lipoyl-AMP => N6-(lipoyl)lysine + AMP  (cytosol)
   Genes: LIPT1

4. HMR_6404, EC 1.8.1.4
   N6-(lipoyl)lysine + H+ + NADH <=> N6-(dihydrolipoyl)lysine + NAD+  (cytosol)
   Genes: DLD

5. HMR_6400, EC 2.8.1.8, 2.3.1.181
   2 H+ + octanoyl-[ACP] + 2 PAPS + 2 SAM => 2 5-deoxyadenosine + lipoyl-[ACP] + 2 methionine + 2 PAP  (cytosol)
   Genes: LIAS or LIPT2

6. HMR_6401, EC 2.3.1.181
   apoA1 + lipoyl-[ACP] => [ACP] + N6-(lipoyl)lysine  (cytosol)
   Genes: LIPT2

7. HMR_6402, EC 2.3.1.181
   apoA1 + octanoyl-[ACP] => [ACP] + N6-(octanoyl)lysine  (cytosol)
   Genes: LIPT2

8. HMR_6403, EC 2.8.1.8
   N6-(octanoyl)lysine + 2 H+ + 2 PAPS + 2 SAM => N6-(lipoyl)lysine + 2 5-deoxyadenosine + 2 methionine + 2 PAP  (cytosol)
   Genes: LIAS

Genes: DLD, LIPT1, LIAS, LIPT2

Subsystem: Lipoic acid metabolism